Amino sugar and nucleotide sugar metabolism - Roseovarius sp. THAF27
KEGG pathway roh00520
Organism: Roseovarius sp. THAF27 (Prokaryotes > Bacteria > Alphaproteobacteria > Roseovarius)
Genes are placed on KEGG's reference pathway by orthology. The organism may not use every step.
Class: Metabolism > Glycan biosynthesis and metabolism

UDP-MurNAc biosynthesis, Fru-6P => UDP-MurNAc (module M00995, complete in this genome)
1. D-Fructose 6-phosphate => D-Glucosamine 6-phosphate. L-Glutamine + D-Fructose 6-phosphate <=> L-Glutamate + D-Glucosamine 6-phosphate (R00768, EC 2.6.1.16). Catalysed by glutamine---fructose-6-phosphate transaminase (isomerizing): nodM (FIU89_12405).
2. D-Glucosamine 6-phosphate <=> alpha-D-Glucosamine 1-phosphate. alpha-D-Glucosamine 1-phosphate <=> D-Glucosamine 6-phosphate (R02060, EC 5.4.2.10). Catalysed by phosphoglucosamine mutase: glmM1 (FIU89_19415).
3. alpha-D-Glucosamine 1-phosphate => N-Acetyl-alpha-D-glucosamine 1-phosphate. Acetyl-CoA + alpha-D-Glucosamine 1-phosphate <=> CoA + N-Acetyl-alpha-D-glucosamine 1-phosphate (R05332, EC 2.3.1.157). Catalysed by bifunctional UDP-N-acetylglucosamine pyrophosphorylase / glucosamine-1-phosphate N-acetyltransferase: glmU (FIU89_12400).
4. N-Acetyl-alpha-D-glucosamine 1-phosphate => UDP-N-acetyl-alpha-D-glucosamine. UTP + N-Acetyl-alpha-D-glucosamine 1-phosphate <=> Diphosphate + UDP-N-acetyl-alpha-D-glucosamine (R00416, EC 2.7.7.23). Catalysed by bifunctional UDP-N-acetylglucosamine pyrophosphorylase / glucosamine-1-phosphate N-acetyltransferase: glmU.
5. UDP-N-acetyl-alpha-D-glucosamine => UDP-N-acetyl-3-(1-carboxyvinyl)-D-glucosamine. Phosphoenolpyruvate + UDP-N-acetyl-alpha-D-glucosamine <=> UDP-N-acetyl-3-(1-carboxyvinyl)-D-glucosamine + Orthophosphate (R00660, EC 2.5.1.7). Catalysed by UDP-N-acetylglucosamine 1-carboxyvinyltransferase: murA (FIU89_02750).
6. UDP-N-acetyl-3-(1-carboxyvinyl)-D-glucosamine => UDP-N-acetylmuramate. UDP-N-acetylmuramate + NAD+ <=> UDP-N-acetyl-3-(1-carboxyvinyl)-D-glucosamine + NADH + H+ (R03191, EC 1.3.1.98). Catalysed by UDP-N-acetylmuramate dehydrogenase: murB (FIU89_12530). Alternatively: UDP-N-acetylmuramate + NADP+ <=> UDP-N-acetyl-3-(1-carboxyvinyl)-D-glucosamine + NADPH + H+ (R03192, EC 1.3.1.98). Catalysed by UDP-N-acetylmuramate dehydrogenase: murB.

UDP-Glc biosynthesis, Glc => UDP-Glc (module M00549, complete in this genome)
1. alpha-D-Glucose => alpha-D-Glucose 6-phosphate. ATP + alpha-D-Glucose <=> ADP + alpha-D-Glucose 6-phosphate (R01786, EC 2.7.1.2). Catalysed by glucokinase: glk (FIU89_18875).
2. alpha-D-Glucose 6-phosphate <=> D-Glucose 1-phosphate. D-Glucose 1-phosphate <=> alpha-D-Glucose 6-phosphate (R00959, EC 5.4.2.2). Catalysed by phosphomannomutase / phosphoglucomutase: algC (FIU89_01735).
3. D-Glucose 1-phosphate <=> UDP-glucose. UTP + D-Glucose 1-phosphate <=> Diphosphate + UDP-glucose (R00289, EC 2.7.7.9). Catalysed by UTP--glucose-1-phosphate uridylyltransferase: gtaB (FIU89_20655).

GDP-Man biosynthesis, Fru-6P => GDP-Man (module M01000, complete in this genome)
1. D-Fructose 6-phosphate <=> D-Mannose 6-phosphate. D-Mannose 6-phosphate <=> D-Fructose 6-phosphate (R00772, EC 5.3.1.8). Catalysed by mannose-1-phosphate guanylyltransferase / mannose-6-phosphate isomerase: algA1 (FIU89_01390), algA2 (FIU89_21855).
2. D-Mannose 6-phosphate <=> D-Mannose 1-phosphate (R01818, EC 5.4.2.8). Catalysed by phosphomannomutase: glmM2 (FIU89_21910); phosphomannomutase / phosphoglucomutase: algC.
3. D-Mannose 1-phosphate <=> GDP-mannose. GTP + D-Mannose 1-phosphate <=> Diphosphate + GDP-mannose (R00885, EC 2.7.7.13). Catalysed by mannose-1-phosphate guanylyltransferase / mannose-6-phosphate isomerase: algA1, algA2.

UDP-GlcA/GalA biosynthesis, UDP-Glc => UDP-GlcA => UDP-GalA (module M00999, complete in this genome)
1. UDP-glucose => UDP-glucuronate. UDP-glucose + H2O + 2 NAD+ <=> UDP-glucuronate + 2 NADH + 2 H+ (R00286, EC 1.1.1.22). Catalysed by UDPglucose 6-dehydrogenase: tuaD (FIU89_19410), ugd2 (FIU89_21975).
2. UDP-glucuronate <=> UDP-D-galacturonate (R01385, EC 5.1.3.6). Catalysed by UDP-glucuronate 4-epimerase: rffG2 (FIU89_06055).

UDP-Galf biosynthesis, UDP-Glc => UDP-Galf (module M01004, complete in this genome)
1. UDP-glucose <=> UDP-alpha-D-galactose (R00291, EC 5.1.3.2). Catalysed by UDP-glucose 4-epimerase: galE2 (FIU89_20660).
2. UDP-alpha-D-galactose <=> UDP-alpha-D-galactofuranose (R00505, EC 5.4.99.9). Catalysed by UDP-galactopyranose mutase: rfbD2 (FIU89_17490).

Further reactions
1,6-Anhydro-N-acetyl-beta-muramate => N-Acetylmuramic acid 6-phosphate. ATP + 1,6-Anhydro-N-acetyl-beta-muramate + H2O <=> ADP + N-Acetylmuramic acid 6-phosphate (R12755, EC 2.7.1.170). Catalysed by anhydro-N-acetylmuramic acid kinase: anmK (FIU89_10945).
Chitobiose => N-Acetyl-D-glucosamine. Chitobiose + H2O <=> 2 N-Acetyl-D-glucosamine (R00022, EC 3.2.1.52). Catalysed by beta-N-acetylhexosaminidase: nagZ (FIU89_10595).
alpha-D-Glucose 6-phosphate <=> beta-D-Fructose 6-phosphate (R02740, EC 5.3.1.9). Catalysed by glucose-6-phosphate isomerase: pgi (FIU89_10730).
alpha-D-Glucose 6-phosphate <=> D-Fructose 6-phosphate (R13199, EC 5.3.1.9). Catalysed by glucose-6-phosphate isomerase: pgi.
D-Glucose 1-phosphate => dTDP-glucose. dTTP + D-Glucose 1-phosphate <=> Diphosphate + dTDP-glucose (R02328, EC 2.7.7.24). Catalysed by glucose-1-phosphate thymidylyltransferase: rmlA1 (FIU89_01370), rmlA2 (FIU89_21940).
UDP-L-arabinose <=> UDP-L-arabinofuranose (R09009, EC 5.4.99.9). Catalysed by UDP-galactopyranose mutase: rfbD2.
D-Mannose => D-Mannose 6-phosphate. Protein N(pi)-phospho-L-histidine + D-Mannose <=> Protein histidine + D-Mannose 6-phosphate (R02630, EC 2.7.1.191). Catalysed by mannose PTS system EIIA component: manX (FIU89_16700).

Modules complete in this genome
UDP-Glc biosynthesis, Glc => UDP-Glc (M00549)
UDP-GlcNAc biosynthesis, prokaryotes, Fru-6P => UDP-GlcNAc (M00909)
UDP-MurNAc biosynthesis, Fru-6P => UDP-MurNAc (M00995)
UDP-GlcA/GalA biosynthesis, UDP-Glc => UDP-GlcA => UDP-GalA (M00999)
UDP-Galf biosynthesis, UDP-Glc => UDP-Galf (M01004)
GDP-Man biosynthesis, Fru-6P => GDP-Man (M01000)
